Glutathione metabolism in Escherichia coli H263
Subsystem of AGORA2 Escherichia coli H263, a genome-scale metabolic model of Escherichia coli H263, version 2.01. It holds 12 reactions and 22 genes.

- L-cysteinylglycine + H2O → L-cysteine + Glycine in the cytosol. Alanyl Aminopeptidase (Cys-Gly) (EC 3.4.11.1, 3.4.11.2, 3.4.11.23, 3.4.13.-, 3.4.13.18), encoded by (ERLG_RS06710 or WP_001018194.1) or ERLG_RS08365 or ERLG_RS10190 or ERLG_RS20820 or ERLG_RS23825 or ERLG_RS21400 or (ERLG_RS09590 or WP_000133562.1) or (ERLG_RS21400 or ERLG_RS07850).
- ATP + L-cysteine + L-glutamate → ADP + gamma-L-Glutamyl-L-cysteine + H+ + phosphate in the cytosol. Gamma-Glutamylcysteine Synthetase (EC 6.3.2.2), encoded by WP_000611804.1 or ERLG_RS16060.
- ATP + gamma-L-Glutamyl-L-cysteine + Glycine → ADP + Reduced glutathione + H+ + phosphate in the cytosol. Glutathione Synthetase (EC 6.3.2.3), encoded by WP_000593260.1 or ERLG_RS17380.
- 15(S)-HPETE(1-) + 2 Reduced glutathione ⇌ Oxidized glutathione + H2O + (15S)-15-Hydroxy-5,8,11-cis-13-trans-eicosatetraenoate in the cytosol. Glutathione: 15-HPETE oxidoreductase, encoded by WP_001154200.1 or ERLG_RS13690.
- 2 Reduced glutathione + NADP+ ⇌ Oxidized glutathione + H+ + NADPH in the cytosol. glutathione disulfide reductase (EC 1.8.1.7), encoded by ERLG_RS05185.
- 2 Reduced glutathione + Hydrogen peroxide → Oxidized glutathione + 2 H2O in the cytosol. Glutathione Peroxidase (EC 1.11.1.9), encoded by (ERLG_RS13690 or WP_001154200.1) or (ERLG_RS13690 or WP_001154200.1).
- (gamma-Glutamylcysteine)n-glycine + Reduced glutathione ⇌ [Glu(-Cys)]n+1-Gly + Glycine in the cytosol. Glutathione:poly(4-glutamyl-cysteinyl)glycine 4-glutamylcysteinyltransferase, encoded by WP_000595136.1.
- 5-oxoprolinate + ATP + 2 H2O → ADP + L-glutamate + H+ + phosphate in the cytosol. 5-Oxoproline Amidohydrolase (ATP-Hydrolysing) (Ir) (EC 3.5.2.9), encoded by ERLG_RS17335 or WP_000105562.1.
- L-3-Cyanoalanine + L-glutamate + H+ ⇌ gamma-Glutamyl-beta-cyanoalanine + H2O in the cytosol. (5-Glutamyl)-peptide:amino-acid 5-glutamyltransferase (EC 2.3.2.2), encoded by ERLG_RS04895.
- L-3-Cyanoalanine + L-glutamate + 2 H+ → gamma-Glutamyl-3-aminopropiononitrile + CO2 + H2O in the cytosol. (5-Glutamyl)-peptide:amino-acid 5-glutamyltransferase (EC 2.3.2.2), encoded by ERLG_RS04895.
- L-cysteinylglycine + L-glutamate → Reduced glutathione + H2O in the cytosol. Gamma-glutamyltransferase (EC 2.3.2.2), encoded by ERLG_RS04895.
- N1,N8-Bis(glutathionyl)spermidine + Hydroperoxide ⇌ H2O + ROH + Trypanothione disulfide in the cytosol. trypanothione:hydroperoxide oxidoreductase, encoded by WP_001068682.1.

Genes: ERLG_RS04895, ERLG_RS06710, WP_001018194.1, ERLG_RS08365, ERLG_RS10190, ERLG_RS20820, ERLG_RS23825, ERLG_RS21400, ERLG_RS09590, WP_000133562.1, ERLG_RS07850, WP_000611804.1, ERLG_RS16060, WP_001154200.1, ERLG_RS13690, ERLG_RS05185, WP_000593260.1, ERLG_RS17380, ERLG_RS17335, WP_000105562.1, WP_000595136.1, WP_001068682.1